AGORA2 Escherichia coli P0302308 10: Alanine and aspartate metabolism
Organism: Escherichia coli P0302308 10
10 reactions and 12 genes.

- L-alanine ⇌ D-alanine in the cytosol. Alanine Racemase (EC 5.1.1.1), encoded by 1116158.3.1343.peg or 1116158.3.4420.peg.
- 2 D-alanine + ATP → ADP + D-Alanyl-D-alanine + proton + hydrogenphosphate in the cytosol. D-alanine--D-alanine ligase (EC 6.3.2.4), no gene assigned.
- D-alanine + Flavin adenine dinucleotide oxidized + Water → Flavin adenine dinucleotide reduced + Ammonium + Pyruvate in the cytosol. D-Amino acid dehydrogenase (EC 1.4.99.1), encoded by ECP030230810_RS17905.
- N(omega)-(L-Arginino)succinate ⇌ L-arginine + Fumarate in the cytosol. Argininosuccinate Lyase (EC 4.3.2.1), encoded by 1116158.3.1305_25.peg or 1116158.3.4330_26.peg.
- L-aspartate + ATP + L-citrulline → AMP + N(omega)-(L-Arginino)succinate + proton + Diphosphate in the cytosol. Argininosuccinate Synthase (EC 6.3.4.5), encoded by 1116158.3.3489_23.peg.
- L-aspartate + ATP + L-glutamine + Water → AMP + L-asparagine + L-glutamate + proton + Diphosphate in the cytosol. Asparagine Synthase (Glutamine-Hydrolysing) (EC 6.3.5.4), encoded by 1116158.3.714_11.peg.
- L-asparagine + Water → L-aspartate + Ammonium in the cytosol. L-Asparagine Amidohydrolase / Cyanoamino Acid Metabolism / Nitrogen Metabolism Ec:3.5.1.1 Ec:3.5.1.38, encoded by 1116158.3.1918_16.peg or 1116158.3.3210_15.peg.
- L-aspartate + ATP + Ammonium → AMP + L-asparagine + proton + Diphosphate in the cytosol. asparagine synthetase (EC 6.3.1.1), encoded by 1116158.3.4113.peg.
- L-aspartate → Fumarate + Ammonium in the cytosol. L-aspartase (EC 4.3.1.1), encoded by ECP030230810_RS03070.
- 2-Oxoglutarate + L-aspartate ⇌ L-glutamate + Oxaloacetate in the cytosol. Aspartate Transaminase (EC 2.6.1.1), encoded by 1116158.3.1089.peg.